naringenin biosynthesis (engineered) in an organism or community that the file does not name
Subsystem of Mada106 (Talon-Jost/SynCom), a genome-scale metabolic model of an organism or community that the file does not name. It holds 3 reactions and 6 genes.

- L-Phenylalanine => NH3 + (E)-Cinnamate in the cytosol. L-phenylalanine ammonia-lyase (trans-cinnamate-forming) (EC 4.3.1.23, 4.3.1.25), encoded by gnl_DSMZ_unitig_0_quiver_consensus_601711_603219.
- L-Tyrosine => NH3 + 4-Coumarate in the cytosol. L-tyrosine ammonia-lyase (trans-p-hydroxycinnamate-forming) (EC 4.3.1.23, 4.3.1.25), encoded by gnl_DSMZ_unitig_0_quiver_consensus_601711_603219.
- ATP + CoA + Ferulate => PPi + H+ + AMP + Feruloyl-CoA in the cytosol. Ferulate:CoA ligase (AMP-forming) (EC 6.2.1.34), encoded by gnl_DSMZ_unitig_0_quiver_consensus_1283061_1281646 or gnl_DSMZ_unitig_0_quiver_consensus_1560203_1558659 or gnl_DSMZ_unitig_0_quiver_consensus_211652_213187 or gnl_DSMZ_unitig_0_quiver_consensus_502254_503696 or gnl_DSMZ_unitig_0_quiver_consensus_905766_904294.